One subsystem of AGORA2 Salmonella enterica subsp enterica serovar Heidelberg str CFSAN00322, a genome-scale metabolic model of Salmonella enterica subsp enterica serovar Heidelberg str CFSAN00322, version 2.01: 8 reactions and 12 genes.

1. glutamate racemase, EC 5.1.1.3
   D-Glutamate ⇌ L-glutamate  (cytosol)
   Genes: 1182164.3.2552.peg
   MetaNetX MNXR31606

2. L-Alanine Transaminase, EC 2.6.1.2
   2-Oxoglutarate + L-alanine ⇌ L-glutamate + Pyruvate  (cytosol)
   Genes: 1182164.3.91.peg
   Rhea 19456; KEGG R00258; MetaNetX MNXR95698

3. Glutamine Synthetase, EC 6.3.1.2
   ATP + L-glutamate + Ammonium → ADP + L-glutamine + proton + hydrogenphosphate  (cytosol)
   Genes: 1182164.3.1398_18.peg
   Rhea 16172; KEGG R00253; MetaNetX MNXR100024

4. glutaminase, EC 1.4.1.13, 1.4.7.1, 3.5.1.2, 3.5.1.38, 4.3.3.6, 6.3.4.2, 6.3.5.2, 6.3.5.4, 6.3.5.5
   L-glutamine + Water → L-glutamate + Ammonium  (cytosol)
   Genes: 1182164.3.2748.peg
   Rhea 15892; KEGG R00256; MetaNetX MNXR100030

5. L-Glutamate:NADP+ oxidoreductase (transaminating), EC 1.4.1.13
   2 L-glutamate + Nicotinamide adenine dinucleotide phosphate ⇌ 2-Oxoglutarate + L-glutamine + proton + Nicotinamide adenine dinucleotide phosphate - reduced  (cytosol)
   Genes: (CFSAN00322_RS27185 or CFSAN00322_RS33565 or CFSAN00322_RS34720) and CFSAN00322_RS33560
   MetaNetX MNXR31609

6. glutamate synthase (NADH2), EC 1.4.1.13
   2-Oxoglutarate + L-glutamine + proton + Nicotinamide adenine dinucleotide - reduced → 2 L-glutamate + Nicotinamide adenine dinucleotide  (cytosol)
   Genes: 1182164.3.1954_1.peg or 1182164.3.1955_2.peg or 1182164.3.2186_2.peg
   MetaNetX MNXR31608

7. 1-pyrroline-5-carboxylate dehydrogenase, EC 1.5.1.12
   1-Pyrroline-5-carboxylate + 2 Water + Nicotinamide adenine dinucleotide → L-glutamate + proton + Nicotinamide adenine dinucleotide - reduced  (cytosol)
   Genes: CFSAN00322_RS43630
   MetaNetX MNXR69619

8. 1-pyrroline-5-carboxylate dehydrogenase, EC 1.5.1.12
   L-Glutamate 5-semialdehyde + Water + Nicotinamide adenine dinucleotide → L-glutamate + 2 proton + Nicotinamide adenine dinucleotide - reduced  (cytosol)
   Genes: CFSAN00322_RS43630
   MetaNetX MNXR32297

Subsystem: Glutamate metabolism